Pantoea.dispersa_5_model (LanCong07/maize): Transport, Outer Membrane Porin
Organism: Pantoea dispersa
11 reactions.
The model file names no subsystems; reactions are grouped by the subsystem or pathway that their identifiers have in BiGG, VMH, KEGG or MetaCyc, so a group may be only a fragment of its pathway.

1. CO2 transport via diffusion (extracellular to periplasm) (CO2tex)
   CO2 [extracellular space] <=> CO2 [periplasm]
   Genes: none (spontaneous)

2. H2O transport via diffusion (extracellular to periplasm) (H2Otex)
   H2O [extracellular space] <=> H2O [periplasm]
   Genes: none (spontaneous)

Boundary reactions, extracellular space, both ways: L-alanine-D-glutamate-meso-2,6-diaminoheptanedioate; L-alanine-D-glutamate-meso-2,6-diaminoheptanedioate-D-alanine; D-Alanyl-D-alanine; N-Acetyl-D-glucosamine(anhydrous)N-Acetylmuramic acid; Chloramphenicol; Doxorubicin; Fusidic acid; Nitrite; Tetracycline.